One subsystem of GCF_042849295.1 (pascalaldo/bigg_models_data), a genome-scale metabolic model of an organism or community that the file does not name: 3 reactions and 3 genes.
The model file names no subsystems; reactions are grouped by the subsystem or pathway that their identifiers have in BiGG, VMH, KEGG or MetaCyc, so a group may be only a fragment of its pathway.

1. Myo-inositol 1-phosphatase
   H2O + 1D-myo-Inositol 1-phosphate -> Myo-Inositol + Phosphate  (cytosol)
   Genes: CLOINNGCF_042849295_20105

2. UDP-N-acetylglucosamine diphosphorylase
   N-Acetyl-D-glucosamine 1-phosphate + UTP + H+ -> Diphosphate + UDP-N-acetyl-D-glucosamine  (cytosol)
   Genes: CLOINNGCF_042849295_13280

3. UDP-N-acetylglucosamine 1-carboxyvinyltransferase
   Phosphoenolpyruvate + UDP-N-acetyl-D-glucosamine -> Phosphate + UDP-N-acetyl-3-O-(1-carboxyvinyl)-D-glucosamine  (cytosol)
   Genes: CLOINNGCF_042849295_13380

Genes: CLOINNGCF_042849295_20105, CLOINNGCF_042849295_13380, CLOINNGCF_042849295_13280

Subsystem: Cell Wall/Membrane/Envelope Metabolism